Lactobacillus pobuzihii E100301 = KCTC 13174 (Tjmoutinho/Lactobacillus): Peptidoglycan biosynthesis
Organism: Ligilactobacillus pobuzihii E100301 = KCTC 13174
7 reactions and 5 genes.
The model file names no subsystems; reactions are grouped by the subsystem or pathway that their identifiers have in BiGG, VMH, KEGG or MetaCyc, so a group may be only a fragment of its pathway.

1. UDP-N-acetylmuramoyl-L-alanyl-D-glutamate:L-lysine gamma-ligase (ADP-forming), EC 6.3.2.7
   ATP + L-Lysine + UDP-N-acetylmuramoyl-L-alanyl-D-glutamate <=> ADP + Phosphate + H+ + UDP-N-acetylmuramoyl-L-alanyl-D-glutamyl-L-lysine  (cytosol)
   Genes: 1242253_._4_._peg_._37

2. Undecaprenyl-diphosphate phosphohydrolase, EC 3.6.1.27
   H2O + Bactoprenyl diphosphate => Phosphate + 2 H+ + Undecaprenylphosphate  (cytosol)
   Genes: 1242253_._4_._peg_._1294

3. UDPMurAc(oyl-L-Ala-D-gamma-Glu-L-Lys-D-Ala-D-Ala):undecaprenyl-phosphate phospho-N-acetylmuramoyl-pentapeptide-transferase, EC 2.7.8.13
   Undecaprenylphosphate + UDPMurAc(oyl-L-Ala-D-gamma-Glu-L-Lys-D-Ala-D-Ala) <=> UMP + MurAc(oyl-L-Ala-D-gamma-Glu-L-Lys-D-Ala-D-Ala)-diphospho- undecaprenol  (cytosol)
   Genes: 1242253_._4_._peg_._1545

4. UDP-N-acetylmuramoyl-L-alanyl-gamma-D-glutamyl-meso-2,6-diaminopimeloyl-D-alanyl-D-alanine:undecaprenyl-phosphate phospho-N-acetylmuramoyl-pentapeptide-transferase, EC 2.7.8.13
   Undecaprenylphosphate + UDP-N-acetylmuramoyl-L-alanyl-D-glutamyl-6-carboxy-L-lysyl-D-alanyl- D-alanine <=> UMP + Undecaprenyl-diphospho-N-acetylmuramoyl-L-alanyl-D-glutamyl-meso-2-6-diaminopimeloyl-D-alanyl-D-alanine  (cytosol)
   Genes: 1242253_._4_._peg_._1545

5. UDP-N-acetyl-D-glucosamine:undecaprenyl-diphospho-N-acetylmuramoyl-L-alanyl-gamma-D-glutamyl-meso-2,6-diaminopimeloyl-D-alanyl-D-alanine 4-beta-N-acetylglucosaminlytransferase, EC 2.4.1.227
   UDP-N-acetylglucosamine + Undecaprenyl-diphospho-N-acetylmuramoyl-L-alanyl-D-glutamyl-meso-2-6-diaminopimeloyl-D-alanyl-D-alanine <=> UDP + Undecaprenyl-diphospho-N-acetylmuramoyl--N-acetylglucosamine-L-ala-D-glu-meso-2-6-diaminopimeloyl-D-ala-D-ala  (cytosol)
   Genes: 1242253_._4_._peg_._1547

6. UDP-N-acetyl-D-glucosamine:N-acetyl-alpha-D-muramyl(oyl-L-Ala-gamma-D-Glu-L-Lys-D-Ala-D-Ala)-diphosphoundecaprenol 4-beta-N-acetylglucosaminlytransferase, EC 2.4.1.227
   UDP-N-acetylglucosamine + MurAc(oyl-L-Ala-D-gamma-Glu-L-Lys-D-Ala-D-Ala)-diphospho- undecaprenol <=> UDP + Undecaprenyl-diphospho-N-acetylmuramoyl-(N-acetylglucosamine)-L-alanyl-gamma-D-glutamyl-L-lysyl-D-alanyl-D-alanine  (cytosol)
   Genes: 1242253_._4_._peg_._1547

7. Undecaprenyl-diphospho-N-acetylmuramoyl-(N-acetylglucosamine)-L-alanyl-gamma-D-glutamyl-L-lysyl-D-alanyl-D-alanine:ammonia ligase (ADP-forming), EC 6.3.5.-
   ATP + NH3 + Undecaprenyl-diphospho-N-acetylmuramoyl-(N-acetylglucosamine)-L-alanyl-gamma-D-glutamyl-L-lysyl-D-alanyl-D-alanine => ADP + Phosphate + H+ + Undecaprenyl-diphospho-N-acetylmuramoyl-(N-acetylglucosamine)-L-alanyl-D-isoglutaminyl-L-lysyl-D-alanyl-D-alanine  (cytosol)
   Genes: 1242253_._4_._peg_._44

Genes: 1242253_._4_._peg_._1547, 1242253_._4_._peg_._1545, 1242253_._4_._peg_._37, 1242253_._4_._peg_._44, 1242253_._4_._peg_._1294